Cardiolipin Biosynthesis CL(18:2(9Z,12Z)/18:2(9Z,12Z)/20:2(11Z,14Z)/22:5(7Z,10Z,13Z,16Z,19Z)) (SMP0657618)

Organism: Rattus norvegicus
Category: Metabolite Pathway / Metabolic

Description
Cardiolipin (CL) is an important component of the inner mitochondrial membrane where it constitutes about 20% of the total lipid composition. It is essential for the optimal function of numerous enzymes that are involved in mitochondrial energy metabolism (Wikipedia). Cardiolipin biosynthesis occurs mainly in the mitochondria, but there also exists an alternative synthesis route for CDP-diacylglycerol that takes place in the endoplasmic reticulum. This second route may supplement this pathway. All membrane-localized enzymes are coloured dark green in the image. First, dihydroxyacetone phosphate (or glycerone phosphate) from glycolysis is used by the cytosolic enzyme glycerol-3-phosphate dehydrogenase [NAD(+)] to synthesize sn-glycerol 3-phosphate. Second, the mitochondrial outer membrane enzyme glycerol-3-phosphate acyltransferase esterifies an acyl-group to the sn-1 position of sn-glycerol 3-phosphate to form 1-acyl-sn-glycerol 3-phosphate (lysophosphatidic acid or LPA). Third, the enzyme 1-acyl-sn-glycerol-3-phosphate acyltransferase converts LPA into phosphatidic acid (PA or 1,2-diacyl-sn-glycerol 3-phosphate) by esterifying an acyl-group to the sn-2 position of the glycerol backbone. PA is then transferred to the inner mitochondrial membrane to continue cardiolipin synthesis. Fourth, magnesium-dependent phosphatidate cytidylyltransferase catalyzes the conversion of PA into CDP-diacylglycerol. Fifth, CDP-diacylglycerol--glycerol-3-phosphate 3-phosphatidyltransferase synthesizes phosphatidylglycerophosphate (PGP). Sixth, phosphatidylglycerophosphatase and protein-tyrosine phosphatase dephosphorylates PGP to form phosphatidylglycerol (PG). Last, cardiolipin synthase catalyzes the synthesis of cardiolipin by transferring a phosphatidyl group from a second CDP-diacylglycerol to PG. It requires a divalent metal cation cofactor.

References
PMID 15057822, PMID 22673903, PMID 15489334, PMID 15632090